A KEGG organism pathway
Organism: Caulobacter sp. FWC26 (Prokaryotes > Bacteria > Alphaproteobacteria > Caulobacter)
Projected from a reference pathway through KEGG orthologs, so not all of it need apply to this organism.

Reaction sequence 1
1) L-Histidine => Urocanate. L-Histidine <=> Urocanate + Ammonia (R01168, EC 4.3.1.3). Catalysed by histidine ammonia-lyase: hutH (CSW63_18350).
2) Urocanate => 4-Imidazolone-5-propanoate. 4-Imidazolone-5-propanoate <=> Urocanate + H2O (R02914, EC 4.2.1.49). Catalysed by urocanate hydratase: CSW63_18360.
3) 4-Imidazolone-5-propanoate => N-Formimino-L-glutamate. 4-Imidazolone-5-propanoate + H2O <=> N-Formimino-L-glutamate (R02288, EC 3.5.2.7). Catalysed by imidazolonepropionase: CSW63_18345.
4) N-Formimino-L-glutamate => N-Formyl-L-glutamate. N-Formimino-L-glutamate + H2O <=> N-Formyl-L-glutamate + Ammonia (R02286, EC 3.5.3.13). Catalysed by formimidoylglutamate deiminase: CSW63_18340.
5) N-Formyl-L-glutamate => L-Glutamate. N-Formyl-L-glutamate + H2O <=> Formate + L-Glutamate (R00525, EC 3.5.1.68). Catalysed by N-formylglutamate deformylase: hutG (CSW63_18355).

Reaction sequence 2 (genes listed for only part of it)
1) 5-Phospho-alpha-D-ribose 1-diphosphate <=> 1-(5-Phospho-D-ribosyl)-ATP. 1-(5-Phospho-D-ribosyl)-ATP + Diphosphate <=> ATP + 5-Phospho-alpha-D-ribose 1-diphosphate (R01071, EC 2.4.2.17). Catalysed by ATP phosphoribosyltransferase: CSW63_02470; ATP phosphoribosyltransferase regulatory subunit: CSW63_02465.
2) 1-(5-Phospho-D-ribosyl)-ATP => Phosphoribosyl-AMP. 1-(5-Phospho-D-ribosyl)-ATP + H2O <=> Phosphoribosyl-AMP + Diphosphate (R04035, EC 3.6.1.31). Catalysed by phosphoribosyl-ATP pyrophosphohydrolase: CSW63_23065.
3) Phosphoribosyl-AMP => 5-(5-Phospho-D-ribosylaminoformimino)-1-(5-phosphoribosyl)-imidazole-4-carboxamide. Phosphoribosyl-AMP + H2O <=> 5-(5-Phospho-D-ribosylaminoformimino)-1-(5-phosphoribosyl)-imidazole-4-carboxamide (R04037, EC 3.5.4.19). Catalysed by phosphoribosyl-AMP cyclohydrolase: hisI (CSW63_04315).
4) 5-(5-Phospho-D-ribosylaminoformimino)-1-(5-phosphoribosyl)-imidazole-4-carboxamide <=> N-(5'-Phospho-D-1'-ribulosylformimino)-5-amino-1-(5''-phospho-D-ribosyl)-4-imidazolecarboxamide (R04640, EC 5.3.1.16). Catalysed by phosphoribosylformimino-5-aminoimidazole carboxamide ribotide isomerase: hisA (CSW63_23055).
5) N-(5'-Phospho-D-1'-ribulosylformimino)-5-amino-1-(5''-phospho-D-ribosyl)-4-imidazolecarboxamide => D-erythro-1-(Imidazol-4-yl)glycerol 3-phosphate. N-(5'-Phospho-D-1'-ribulosylformimino)-5-amino-1-(5''-phospho-D-ribosyl)-4-imidazolecarboxamide + L-Glutamine <=> D-erythro-1-(Imidazol-4-yl)glycerol 3-phosphate + 1-(5'-Phosphoribosyl)-5-amino-4-imidazolecarboxamide + L-Glutamate (R04558, EC 4.3.2.10). Catalysed by imidazole glycerol-phosphate synthase subunit HisF: hisF (CSW63_23060); imidazole glycerol-phosphate synthase subunit HisH: hisH (CSW63_23050).
6) D-erythro-1-(Imidazol-4-yl)glycerol 3-phosphate => 3-(Imidazol-4-yl)-2-oxopropyl phosphate. D-erythro-1-(Imidazol-4-yl)glycerol 3-phosphate <=> 3-(Imidazol-4-yl)-2-oxopropyl phosphate + H2O (R03457, EC 4.2.1.19). Catalysed by imidazoleglycerol-phosphate dehydratase: hisB (CSW63_23045).
7) 3-(Imidazol-4-yl)-2-oxopropyl phosphate <=> L-Histidinol phosphate. L-Histidinol phosphate + 2-Oxoglutarate <=> 3-(Imidazol-4-yl)-2-oxopropyl phosphate + L-Glutamate (R03243, EC 2.6.1.9). Catalysed by histidinol-phosphate aminotransferase: CSW63_15995, CSW63_17220.
8) L-Histidinol phosphate => L-Histidinol. Reaction R03013. No gene is listed for this step.
9) L-Histidinol => L-Histidinal. L-Histidinol + NAD+ <=> L-Histidinal + NADH + H+ (R03012, EC 1.1.1.23). Catalysed by histidinol dehydrogenase: hisD (CSW63_16740).
10) L-Histidinal => L-Histidine. L-Histidinal + H2O + NAD+ <=> L-Histidine + NADH + H+ (R01163, EC 1.1.1.23). Catalysed by histidinol dehydrogenase: hisD.

Further reactions
- Imidazole-4-acetaldehyde => Imidazole-4-acetate. Imidazole-4-acetaldehyde + NAD+ + H2O <=> Imidazole-4-acetate + NADH + H+ (R04065, EC 1.2.1.3). Catalysed by aldehyde dehydrogenase (NAD+): CSW63_20420.
- N-Methylhistamine => Methylimidazole acetaldehyde. N-Methylhistamine + H2O + Oxygen <=> Methylimidazole acetaldehyde + Ammonia + Hydrogen peroxide (R04674, EC 1.4.3.4). Catalysed by monoamine oxidase: CSW63_08080, CSW63_18080.

Compounds on the reference map, across all species
L-Glutamate; 2-Oxoglutarate; L-Aspartate; 5-Phospho-alpha-D-ribose 1-diphosphate; L-Histidine; Carnosine; Histamine; N-Formimino-L-glutamate; Urocanate; L-Histidinol; N-Formyl-L-aspartate; N-Formyl-L-glutamate; L-Histidinol phosphate; N(pi)-Methyl-L-histidine; beta-Alanyl-N(pi)-methyl-L-histidine; 3-(Imidazol-4-yl)-2-oxopropyl phosphate; L-Histidinal; 1-(5-Phospho-D-ribosyl)-ATP; Phosphoribosyl-AMP; Imidazole-4-acetate; Imidazol-5-yl-pyruvate; N-Formimino-L-aspartate; 4-Imidazolone-5-propanoate; 1-(5-Phosphoribosyl)imidazole-4-acetate; D-erythro-1-(Imidazol-4-yl)glycerol 3-phosphate; 1-(5'-Phosphoribosyl)-5-amino-4-imidazolecarboxamide; 5-(5-Phospho-D-ribosylaminoformimino)-1-(5-phosphoribosyl)-imidazole-4-carboxamide; N-(5'-Phospho-D-1'-ribulosylformimino)-5-amino-1-(5''-phospho-D-ribosyl)-4-imidazolecarboxamide; N-Methylhistamine; Imidazole-4-acetaldehyde; (1-Ribosylimidazole)-4-acetate; 4-Imidazolone-5-acetate; 4-(beta-Acetylaminoethyl)imidazole; Hydantoin-5-propionate; Imidazole lactate; Ergothioneine; Thiourocanic acid; 4-Oxoglutaramate; Hercynine; Methylimidazole acetaldehyde; Methylimidazoleacetic acid; N-Carbamyl-L-glutamate; Isoglutamine; Formylisoglutamine; Dihydrourocanate; S-(Hercyn-2-yl)-L-cysteine S-oxide; gamma-L-Glutamyl-S-(hercyn-2-yl)-L-cysteine S-oxide

The pathway described above: Histidine metabolism - Caulobacter sp. FWC26
KEGG pathway cauf00340
Class: Metabolism > Amino acid metabolism

Modules complete in this genome
- Histidine degradation, histidine => N-formiminoglutamate => glutamate (M00045)

Related pathways
- Pentose phosphate pathway; Purine metabolism; Alanine, aspartate and glutamate metabolism
